De Novo Triacylglycerol Biosynthesis TG(18:1(9Z)/20:4(5Z,8Z,11Z,14Z)/24:1(15Z)) (SMP0075313, PW076329)

Organism: Bos taurus
Category: Metabolic

Summary:
A triglyceride (TG, triacylglycerol, TAG, or triacylglyceride) is an ester derived from glycerol and three fatty acids. Triglycerides are the main constituents of body fat in humans and other animals, as well as vegetable fat. They are also present in the blood to enable the bidirectional transference of adipose fat and blood glucose from the liver, and are a major component of human skin oils (Wikipedia). De novo biosynthesis of triglycerides is also known as the phosphatidic acid pathway, and it is mainly associated with the liver and adipose tissue. All membrane-localized enzymes are coloured dark green in the image. First, dihydroxyacetone phosphate (or glycerone phosphate) from glycolysis is used by the cytosolic enzyme glycerol-3-phosphate dehydrogenase [NAD(+)] to synthesize sn-glycerol 3-phosphate. Second, the mitochondrial outer membrane enzyme glycerol-3-phosphate acyltransferase esterifies an acyl-group to the sn-1 position of sn-glycerol 3-phosphate to form 1-acyl-sn-glycerol 3-phosphate (lysophosphatidic acid or LPA). The next three steps are localized to the endoplasmic reticulum membrane. The enzyme 1-acyl-sn-glycerol-3-phosphate acyltransferase converts LPA into phosphatidic acid (1,2-diacyl-sn-glycerol 3-phosphate) by esterifying an acyl-group to the sn-2 position of the glycerol backbone. Next, magnesium-dependent phosphatidate phosphatase catalyzes the conversion of phosphatidic acid into diacylglycerol. Last, the enzyme diacylglycerol O-acyltransferase synthesizes triacylglycerol from diacylglycerol and a fatty acyl-CoA.

Proteins:
Glycerol-3-phosphate dehydrogenase [NAD(+)], cytoplasmic (GPD1, Q5EA88); Dihydroxyacetone phosphate acyltransferase (GNPAT, A4IF87); Lipin 1 (LPIN1, E1BPE8); Diacylglycerol O-acyltransferase 1 (DGAT1, Q8MK44); 1-acyl-sn-glycerol-3-phosphate acyltransferase alpha (AGPAT1, Q95JH2)

Metabolites:
Arachidonyl-CoA; Coenzyme A; DG(18:1(9Z)/20:4(5Z,8Z,11Z,14Z)/0:0); Dihydroxyacetone phosphate; Glycerol 3-phosphate; Hydrogen Ion; LPA(18:1(9Z)/0:0); NAD; NADH; Nervonoyl-CoA; Oleoyl-CoA; PA(18:1(9Z)/20:4(5Z,8Z,11Z,14Z)); Phosphate; TG(18:1(9Z)/20:4(5Z,8Z,11Z,14Z)/24:1(15Z)); Water

Reactions and transport:
1. NADH + Dihydroxyacetone phosphate + Hydrogen Ion => NAD + Glycerol 3-phosphate; catalyst: Glycerol-3-phosphate dehydrogenase [NAD(+)], cytoplasmic (GPD1)
2. Oleoyl-CoA + Glycerol 3-phosphate => Coenzyme A + LPA(18:1(9Z)/0:0); catalyst: Dihydroxyacetone phosphate acyltransferase (GNPAT)
3. Transport: LPA(18:1(9Z)/0:0) [Mitochondrial Outer Membrane] => LPA(18:1(9Z)/0:0) [Endoplasmic Reticulum Membrane]
4. LPA(18:1(9Z)/0:0) + Arachidonyl-CoA => Coenzyme A + PA(18:1(9Z)/20:4(5Z,8Z,11Z,14Z)); catalyst: 1-acyl-sn-glycerol-3-phosphate acyltransferase alpha (AGPAT1)
5. PA(18:1(9Z)/20:4(5Z,8Z,11Z,14Z)) + Water => DG(18:1(9Z)/20:4(5Z,8Z,11Z,14Z)/0:0) + Phosphate; catalyst: Lipin 1 (LPIN1)
6. Nervonoyl-CoA + DG(18:1(9Z)/20:4(5Z,8Z,11Z,14Z)/0:0) => Coenzyme A + TG(18:1(9Z)/20:4(5Z,8Z,11Z,14Z)/24:1(15Z)); catalyst: Diacylglycerol O-acyltransferase 1 (DGAT1)

Linked pathways:
Glycolysis via Dihydroxyacetone phosphate